One subsystem of TFA model of The Consensus Genome-Scale Metabolic Model of Yeast (SchubertP/DeleteriousGenes), a genome-scale metabolic model of Saccharomyces cerevisiae S288C: 39 reactions and 38 genes.

reaction | equation | compartment | EC | gene rule | PMID
arginyl-tRNA synthetase | ATP + L-arginine + tRNA(Arg) → AMP + Arg-tRNA(Arg) + diphosphate | cytoplasm | 6.1.1.19 | YDR341C | -
arginyl-tRNA synthetase | ATP + L-arginine + tRNA(Arg) → AMP + Arg-tRNA(Arg) + diphosphate | mitochondrion | 6.1.1.19 | MSR1 or YDR341C | -
Asparaginyl-tRNA synthetase | ATP + L-asparagine + tRNA(Asn) → AMP + Asn-tRNA(Asn) + diphosphate | cytoplasm | 6.1.1.22 | DED81 | 9605503
asparaginyl-tRNA synthetase, miotchondrial | ATP + L-asparagine + tRNA(Asn) → AMP + Asn-tRNA(Asn) + diphosphate | mitochondrion | 6.1.1.22 | SLM5 | 9605503
Aspartyl-tRNA synthetase | ATP + L-aspartate + tRNA(Asp) → AMP + Asp-tRNA(Asp) + diphosphate | cytoplasm | 6.1.1.12 | DPS1 | 3902099
Aspartyl-tRNA synthetase | ATP + L-aspartate + tRNA(Asp) → AMP + Asp-tRNA(Asp) + diphosphate | mitochondrion | 6.1.1.12 | MSD1 | 2668951
cysteinyl-tRNA synthetase | ATP + L-cysteine + tRNA(Cys) → AMP + Cys-tRNA(Cys) + diphosphate | cytoplasm | 6.1.1.16 | CRS1 | 9523015
glutaminyl-tRNA synthetase | ATP + L-glutamine + tRNA(Gln) → AMP + diphosphate + Gln-tRNA(Gln) | cytoplasm | 6.1.1.18 | GLN4 | 2991203
Glutamyl-tRNA(Gln) amidotransferase subunit B, mitochondrial (Glu-AdT subunit B) (EC 6.3.5.-) (Cytochrome c oxidase assembly factor PET112) | ATP + H2O + L-glutamyl-tRNA(Gln) + L-glutamine → ADP + H+ + L-glutamate + phosphate + Gln-tRNA(Gln) | mitochondrion | 6.3.5.- | PET112 | -
glutamyl-tRNA synthetase | ATP + L-glutamate + tRNA(Glu) → AMP + diphosphate + Glu-tRNA(Glu) | mitochondrion | 6.1.1.17 | MSE1 | 7607232
glutamyl-tRNA synthetase | ATP + L-glutamate + tRNA(Glu) → AMP + diphosphate + Glu-tRNA(Glu) | cytoplasm | 6.1.1.17 | GUS1 | -
histidyl-tRNA synthetase | ATP + L-histidine + tRNA(His) → AMP + diphosphate + His-tRNA(His) | cytoplasm | 6.1.1.21 | HTS1 | 1459448
histidyl-tRNA synthetase | ATP + L-histidine + tRNA(His) → AMP + diphosphate + His-tRNA(His) | mitochondrion | 6.1.1.21 | HTS1 | 1459448
isoleucyl-tRNA synthetase | ATP + L-isoleucine + tRNA(Ile) → AMP + diphosphate + Ile-tRNA(Ile) | cytoplasm | 6.1.1.5 | ILS1 | 7619074
isoleucyl-tRNA synthetase | ATP + L-isoleucine + tRNA(Ile) → AMP + diphosphate + Ile-tRNA(Ile) | mitochondrion | 6.1.1.5 | ISM1 | 7607232
leucyl-tRNA synthetase | ATP + L-leucine + tRNA(Leu) → AMP + diphosphate + Leu-tRNA(Leu) | cytoplasm | 6.1.1.4 | CDC60 | 9742237
leucyl-tRNA synthetase | ATP + L-leucine + tRNA(Leu) → AMP + diphosphate + Leu-tRNA(Leu) | mitochondrion | 6.1.1.4 | NAM2 | 1990003
lysyl-tRNA synthetase | ATP + L-lysine + tRNA(Lys) → AMP + diphosphate + Lys-tRNA(Lys) | cytoplasm | 6.1.1.6 | KRS1 | 2903861
lysyl-tRNA synthetase | ATP + L-lysine + tRNA(Lys) → AMP + diphosphate + Lys-tRNA(Lys) | mitochondrion | 6.1.1.6 | MSK1 | 2016746
methionyl-tRNA synthetase | ATP + L-methionine + tRNA(Met) → AMP + diphosphate + Met-tRNA(Met) | cytoplasm | 6.1.1.10 | MES1 | 6304034
methionyl-tRNA synthetase | ATP + L-methionine + tRNA(Met) → AMP + diphosphate + Met-tRNA(Met) | mitochondrion | 6.1.1.10 | MSM1 | 2645139
methionyl-tRNA formyltransferase | 10-formyl-THF + Met-tRNA(Met) → fMet-tRNA(fMet) + H+ + THF | mitochondrion | 2.1.2.9 | FMT1 | -
phenylalanyl-tRNA synthetase | ATP + L-phenylalanine + tRNA(Phe) → AMP + diphosphate + Phe-tRNA(Phe) | cytoplasm | 6.1.1.20 | FRS2 and FRS1 | 3049607
phenylalanyl-tRNA synthetase | ATP + L-phenylalanine + tRNA(Phe) → AMP + diphosphate + Phe-tRNA(Phe) | mitochondrion | 6.1.1.20 | MSF1 | 3029120
prolyl-tRNA synthetase | ATP + L-proline + tRNA(Pro) → AMP + diphosphate + Pro-tRNA(Pro) | cytoplasm | 6.1.1.15 | YHR020W | -
L-proline:tRNA(Pro) ligase (AMP-forming) | ATP + L-proline + tRNA(Pro) → AMP + diphosphate + Pro-tRNA(Pro) | mitochondrion | 6.1.1.15 | AIM10 | -
seryl-tRNA synthetase | ATP + L-serine + tRNA(Ser) → AMP + diphosphate + Ser-tRNA(Ser) | cytoplasm | 6.1.1.11 | SES1 | 3031581
threonyl-tRNA synthetase | ATP + L-threonine + tRNA(Thr) → AMP + diphosphate + Thr-tRNA(Thr) | cytoplasm | 6.1.1.3 | THS1 | 2995918
threonyl-tRNA synthetase | ATP + L-threonine + tRNA(Thr) → AMP + diphosphate + Thr-tRNA(Thr) | mitochondrion | 6.1.1.3 | MST1 | 2999113
tryptophanyl-tRNA synthetase | ATP + L-tryptophan + tRNA(Trp) → AMP + diphosphate + Trp-tRNA(Trp) | cytoplasm | 6.1.1.2 | WRS1 | 9046085
tryptophanyl-tRNA synthetase | ATP + L-tryptophan + tRNA(Trp) → AMP + diphosphate + Trp-tRNA(Trp) | mitochondrion | 6.1.1.2 | MSW1 | 2999114
tyrosyl-tRNA synthetase | ATP + L-tyrosine + tRNA(Tyr) → AMP + diphosphate + Tyr-tRNA(Tyr) | mitochondrion | 6.1.1.1 | MSY1 | 3315228
valyl-tRNA synthetase | ATP + L-valine + tRNA(Val) → AMP + diphosphate + Val-tRNA(Val) | cytoplasm | 6.1.1.9 | VAS1 | 3294828
valyl-tRNA synthetase | ATP + L-valine + tRNA(Val) → AMP + diphosphate + Val-tRNA(Val) | mitochondrion | 6.1.1.9 | VAS1 | 3294828
D-aminoacyl-tRNA deacylase (DTD) (EC 3.1.1.96) (D-tyrosyl-tRNA(Tyr) deacylase) (Gly-tRNA(Ala) deacylase) (EC 3.1.1.-) | H2O + Glycyl-tRNA(Ala) ⇌ H+ + L-glycine + tRNA(Ala) | cytoplasm | 3.1.1.-, 3.1.1.96 | DTD1 | -
glycyl-tRNA synthetase | ATP + L-glycine + tRNA(Gly) → AMP + diphosphate + Gly-tRNA(Gly) | cytoplasm | 6.1.1.14 | GRS1 or GRS2 | 10874035
alanyl-tRNA synthetase | ATP + L-alanine + tRNA(Ala) → Ala-tRNA(Ala) + AMP + diphosphate | cytoplasm | 6.1.1.7 | ALA1 | 7761427
D-aminoacyl-tRNA deacylase (DTD) (EC 3.1.1.96) (D-tyrosyl-tRNA(Tyr) deacylase) (Gly-tRNA(Ala) deacylase) (EC 3.1.1.-) | H2O + D-tyrosyl-tRNA(Tyr) ⇌ H+ + tRNA(Tyr) + D-tyrosine | cytoplasm | 3.1.1.-, 3.1.1.96 | DTD1 | -
tyrosyl-tRNA synthetase | ATP + L-tyrosine + tRNA(Tyr) → AMP + diphosphate + Tyr-tRNA(Tyr) | cytoplasm | 6.1.1.1 | TYS1 | 8509419

Genes: ALA1, YDR341C, MSR1, DED81, SLM5, DPS1, MSD1, CRS1, FMT1, GLN4, PET112, GUS1, MSE1, GRS1, GRS2, HTS1, ILS1, ISM1, CDC60, NAM2, KRS1, MSK1, MES1, MSM1, FRS2, FRS1, MSF1, YHR020W, AIM10, SES1, THS1, MST1, WRS1, MSW1, TYS1, MSY1, VAS1, DTD1

Subsystem: tRNA metabolism